Nucleotide salvage pathway in Bacillus flexus 27Col1.1E
Subsystem of AGORA 1.03 Bacillus flexus 27Col1.1E, a genome-scale metabolic model of Bacillus flexus 27Col1.1E. It holds 4 reactions and 4 genes.

1. Adenine Phosphoribosyltransferase (ADPT), EC 2.4.2.7, 2.4.2.8
   Adenine + 5-Phospho-alpha-D-ribose 1-diphosphate → AMP + Diphosphate  (cytosol)
   Genes: g.209156.CDS.2035

2. Guanine Phosphoribosyltransferase (GUAPRT), EC 2.4.2.22, 2.4.2.7, 2.4.2.8
   Guanine + 5-Phospho-alpha-D-ribose 1-diphosphate → GMP + Diphosphate  (cytosol)
   Genes: g.209156.CDS.5067

3. Hypoxanthine Phosphoribosyltransferase (Hypoxanthine) (HXPRT), EC 2.4.2.8
   Hypoxanthine + 5-Phospho-alpha-D-ribose 1-diphosphate → IMP + Diphosphate  (cytosol)
   Genes: g.209156.CDS.5067

4. uracil phosphoribosyltransferase (UPPRT), EC 2.4.2.9
   5-Phospho-alpha-D-ribose 1-diphosphate + uracil → Diphosphate + UMP  (cytosol)
   Genes: (g.209156.CDS.4114 or g.209156.CDS.1787) and g.209156.CDS.1787

Genes: g.209156.CDS.2035, g.209156.CDS.5067, g.209156.CDS.4114, g.209156.CDS.1787